Valine, leucine and isoleucine biosynthesis - Flagellimonas sp. HMM57
KEGG pathway flg00290
Organism: Flagellimonas sp. HMM57 (Prokaryotes > Bacteria > Bacteroidota > Flagellimonas)
Derived from the reference map by orthology, which does not show that the pathway is active here.
Class: Metabolism > Amino acid metabolism

[Valine/isoleucine biosynthesis, pyruvate => valine / 2-oxobutanoate => isoleucine (module M00019, complete in this genome)]
Step 1: Pyruvate => (S)-2-Acetolactate. (S)-2-Acetolactate + CO2 <=> 2 Pyruvate (R00226, EC 2.2.1.6). Catalysed by acetolactate synthase I/II/III large subunit: ilvB (LV716_15715); acetolactate synthase I/III small subunit: ilvN (LV716_15725).
Step 2: (S)-2-Acetolactate <=> 3-Hydroxy-3-methyl-2-oxobutanoic acid (R05071, EC 1.1.1.86). Catalysed by ketol-acid reductoisomerase: ilvC (LV716_15730).
Step 3: 3-Hydroxy-3-methyl-2-oxobutanoic acid <=> (R)-2,3-Dihydroxy-3-methylbutanoate. (R)-2,3-Dihydroxy-3-methylbutanoate + NADP+ <=> 3-Hydroxy-3-methyl-2-oxobutanoic acid + NADPH + H+ (R04440, EC 1.1.1.86). Catalysed by ketol-acid reductoisomerase: ilvC.
  Alternative to steps 2-3: (S)-2-Acetolactate => (R)-2,3-Dihydroxy-3-methylbutanoate. (R)-2,3-Dihydroxy-3-methylbutanoate + NADP+ <=> (S)-2-Acetolactate + NADPH + H+ (R04439, EC 1.1.1.86). Catalysed by ketol-acid reductoisomerase: ilvC.
Step 4: (R)-2,3-Dihydroxy-3-methylbutanoate => 3-Methyl-2-oxobutanoic acid. (R)-2,3-Dihydroxy-3-methylbutanoate <=> 3-Methyl-2-oxobutanoic acid + H2O (R04441, EC 4.2.1.9). Catalysed by dihydroxy-acid dehydratase: ilvD (LV716_15710).
Step 5: 3-Methyl-2-oxobutanoic acid => L-Valine. L-Valine + 2-Oxoglutarate <=> 3-Methyl-2-oxobutanoic acid + L-Glutamate (R01214, EC 2.6.1.42). Catalysed by branched-chain amino acid aminotransferase: LV716_12715, LV716_17720.
Step 6: New starting compound: 2-Oxobutanoate => (S)-2-Aceto-2-hydroxybutanoate. Pyruvate + 2-Oxobutanoate <=> (S)-2-Aceto-2-hydroxybutanoate + CO2 (R08648, EC 2.2.1.6). Catalysed by acetolactate synthase I/II/III large subunit: ilvB; acetolactate synthase I/III small subunit: ilvN.
Step 7: (S)-2-Aceto-2-hydroxybutanoate <=> (R)-3-Hydroxy-3-methyl-2-oxopentanoate (R05069, EC 1.1.1.86). Catalysed by ketol-acid reductoisomerase: ilvC.
Step 8: (R)-3-Hydroxy-3-methyl-2-oxopentanoate <=> (R)-2,3-Dihydroxy-3-methylpentanoate. (R)-2,3-Dihydroxy-3-methylpentanoate + NADP+ <=> (R)-3-Hydroxy-3-methyl-2-oxopentanoate + NADPH + H+ (R05068, EC 1.1.1.86). Catalysed by ketol-acid reductoisomerase: ilvC.
Step 9: (R)-2,3-Dihydroxy-3-methylpentanoate => (S)-3-Methyl-2-oxopentanoic acid. (R)-2,3-Dihydroxy-3-methylpentanoate <=> (S)-3-Methyl-2-oxopentanoic acid + H2O (R05070, EC 4.2.1.9). Catalysed by dihydroxy-acid dehydratase: ilvD.
Step 10: (S)-3-Methyl-2-oxopentanoic acid => L-Isoleucine. L-Isoleucine + 2-Oxoglutarate <=> (S)-3-Methyl-2-oxopentanoic acid + L-Glutamate (R02199, EC 2.6.1.42). Catalysed by branched-chain amino acid aminotransferase: LV716_12715, LV716_17720.

[Isoleucine biosynthesis, pyruvate => 2-oxobutanoate (module M00535, complete in this genome)]
Step 1: Pyruvate => (R)-2-Methylmalate. Acetyl-CoA + Pyruvate + H2O <=> (R)-2-Methylmalate + CoA (R07399, EC 2.3.3.21). Catalysed by (R)-citramalate synthase: LV716_15765.
Step 2: (R)-2-Methylmalate => 2-Methylmaleate. (R)-2-Methylmalate <=> 2-Methylmaleate + H2O (R03896, EC 4.2.1.35). Catalysed by 3-isopropylmalate/(R)-2-methylmalate dehydratase large subunit: leuC (LV716_15775); 3-isopropylmalate/(R)-2-methylmalate dehydratase small subunit: leuD (LV716_15770).
Step 3: 2-Methylmaleate => D-erythro-3-Methylmalate. 2-Methylmaleate + H2O <=> D-erythro-3-Methylmalate (R03898, EC 4.2.1.35). Catalysed by 3-isopropylmalate/(R)-2-methylmalate dehydratase large subunit: leuC; 3-isopropylmalate/(R)-2-methylmalate dehydratase small subunit: leuD.
Step 4: D-erythro-3-Methylmalate => 2-Oxobutanoate. 2-Oxobutanoate + CO2 + NADH + H+ <=> D-erythro-3-Methylmalate + NAD+ (R00994, EC 1.1.1.85). Catalysed by 3-isopropylmalate dehydrogenase: leuB (LV716_15440), leuB (LV716_15760).

[Leucine biosynthesis, 2-oxoisovalerate => 2-oxoisocaproate (module M00432, complete in this genome)]
Step 1: 3-Methyl-2-oxobutanoic acid + Acetyl-CoA => alpha-Isopropylmalate. alpha-Isopropylmalate + CoA <=> Acetyl-CoA + 3-Methyl-2-oxobutanoic acid + H2O (R01213, EC 2.3.3.13). Catalysed by 2-isopropylmalate synthase: LV716_15445.
Step 2: alpha-Isopropylmalate <=> (2R,3S)-3-Isopropylmalate. alpha-Isopropylmalate <=> 2-Isopropylmaleate + H2O (R03968, EC 4.2.1.33). Catalysed by 3-isopropylmalate/(R)-2-methylmalate dehydratase large subunit: leuC; 3-isopropylmalate/(R)-2-methylmalate dehydratase small subunit: leuD. Then: (2R,3S)-3-Isopropylmalate <=> 2-Isopropylmaleate + H2O (R04001, EC 4.2.1.33). Catalysed by 3-isopropylmalate/(R)-2-methylmalate dehydratase large subunit: leuC; 3-isopropylmalate/(R)-2-methylmalate dehydratase small subunit: leuD.
Step 3: (2R,3S)-3-Isopropylmalate => 4-Methyl-2-oxopentanoate. (2R,3S)-3-Isopropylmalate + NAD+ <=> (2S)-2-Isopropyl-3-oxosuccinate + NADH + H+ (R04426, EC 1.1.1.85). Catalysed by 3-isopropylmalate dehydrogenase: leuB. Then: 4-Methyl-2-oxopentanoate + CO2 <=> (2S)-2-Isopropyl-3-oxosuccinate (R01652). Non-enzymatic.

[Further reactions]
  L-Threonine => 2-Oxobutanoate. L-Threonine <=> 2-Oxobutanoate + Ammonia (R00996, EC 4.3.1.19). Catalysed by threonine dehydratase: LV716_04570, ilvA (LV716_15735).
  L-Leucine <=> 4-Methyl-2-oxopentanoate. L-Leucine + 2-Oxoglutarate <=> 4-Methyl-2-oxopentanoate + L-Glutamate (R01090, EC 2.6.1.42). Catalysed by branched-chain amino acid aminotransferase: LV716_12715, LV716_17720.

[Modules complete in this genome]
  Valine/isoleucine biosynthesis, pyruvate => valine / 2-oxobutanoate => isoleucine (M00019)
  Isoleucine biosynthesis, pyruvate => 2-oxobutanoate (M00535)
  Isoleucine biosynthesis, threonine => 2-oxobutanoate => isoleucine (M00570)
  Leucine biosynthesis, 2-oxoisovalerate => 2-oxoisocaproate (M00432)
